One subsystem of 821.4637 (emmamglass/ProbioticsAndWomensHealth), a genome-scale metabolic model of Phocaeicola vulgatus: 3 reactions and 2 genes.
The model file names no subsystems; reactions are grouped by the subsystem or pathway that their identifiers have in BiGG, VMH, KEGG or MetaCyc, so a group may be only a fragment of its pathway.
Identifiers like fnu:FN1424 are KEGG genes, often of other species, which seem to stand in for this genome's matching genes.

- Hexanoyl-CoA + O2 -> (2E)-Hexenoyl-CoA + H2O2 in the cytosol. Acyl-Coa Oxidase (EC 1.3.3.6), encoded by fnu:FN1424 or laj:A0128_11770.
- Myristoyl-CoA + O2 -> (2E)-Tetradecenoyl-CoA + H2O2 in the cytosol. Acyl-Coa Oxidase (EC 1.3.3.6), encoded by laj:A0128_11770.
- O2 + Palmitoyl-CoA -> (2E)-Hexadecenoyl-CoA + H2O2 in the cytosol. Acyl-Coa Oxidase (EC 1.3.3.6), encoded by laj:A0128_11770.

Subsystem: fatty acid beta-oxidation II (peroxisome)